Gut microbiome atlas model msp_0428: alpha-Linolenic acid metabolism
Organism: Bacteroidales bacterium H5 (metagenomic species pangenome msp_0428)
3 reactions.
The model file names no subsystems; reactions are grouped by the subsystem or pathway that their identifiers have in BiGG, VMH, KEGG or MetaCyc, so a group may be only a fragment of its pathway.

reaction | equation | compartment | EC | gene rule | PMID
rxn07679 | H2O + trans-2-Enoyl-OPC8-CoA => 3-Hydroxy-OPC8-CoA | cytosol | 4.2.1.17, 4.2.1.74 | - | -
rxn07683 | H2O + trans-2-Enoyl-OPC6-CoA => 3-Hydroxy-OPC6-CoA | cytosol | 4.2.1.17, 4.2.1.74 | - | -
rxn07687 | H2O + trans-2-Enoyl-OPC4-CoA => 3-Hydroxy-OPC4-CoA | cytosol | 4.2.1.17, 4.2.1.74 | - | -